Published model iAbaylyiV4: anaerobic energy metabolism (invertebrates, cytosol)
Organism: Acinetobacter baylyi ADP1
1 reaction and 1 gene.
The model file names no subsystems; reactions are grouped by the subsystem or pathway that their identifiers have in BiGG, VMH, KEGG or MetaCyc, so a group may be only a fragment of its pathway.

1. phosphoenolpyruvate carboxykinase (gtp)
   gtp + oxaloacetate => co2 + gdp + phosphoenolpyruvate  (cytosol)
   Genes: ACIAD_RS12815